28091.9 (emmamglass/PATHGENN): Valine, leucine and isoleucine degradation
Organism: Neisseria weaveri
14 reactions and 7 genes.
The model file names no subsystems; reactions are grouped by the subsystem or pathway that their identifiers have in BiGG, VMH, KEGG or MetaCyc, so a group may be only a fragment of its pathway.
The model names genes by KEGG entries, such as sphz:E3D81_05400. These are probably homologs, not this organism's own genes.

1. Isovaleryl-Coa Dehydrogenase (rxn27956_c), EC 1.3.8.4, 1.3.99.10, 1.3.99.3
   Isovaleryl-CoA + FAD ⇌ Dimethylacryloyl-CoA + FADH2  (cytosol)
   Genes: sphz:E3D81_05400

2. Enoyl-Coa Hydratase, 3-Hydroxyisovaleryl-Coa Forming (rxn35541_c), EC 4.2.1.17
   H2O + Dimethylacryloyl-CoA ⇌ 3-Hydroxyisovaleryl-CoA  (cytosol)
   Genes: dex:HWD60_13890

3. Valine Transaminase (rxn38055_c), EC 2.6.1.42, 2.6.1.6
   2-Oxoglutarate + L-Valine ⇌ L-Glutamate + 3-Methyl-2-oxobutanoate  (cytosol)
   Genes: nwe:SAMEA3174300_1094

4. Isoleucine Transaminase (rxn38053_c), EC 2.6.1.42
   L-Isoleucine + 2-Oxoglutarate ⇌ L-Glutamate + 3MOP  (cytosol)
   Genes: nwe:SAMEA3174300_1094

5. BRANCHED-CHAINAMINOTRANSFERLEU-RXN (rxn38054_c), EC 2.6.1.42, 2.6.1.6, 2.6.1.67
   L-Leucine + 2-Oxoglutarate ⇌ L-Glutamate + 4MOP  (cytosol)
   Genes: nwe:SAMEA3174300_1094

6. 3-methyl-2-oxobutanoate dehydrogenase, 4-Methyl-2-oxopentanoate transforming (rxn35554_c), EC 1.2.4.4
   TPP + 4MOP + H+ ⇌ 3-Methyl-1-hydroxybutyl-TPP + CO2  (cytosol)
   Genes: sta:STHERM_c19760

7. 3-methyl-2-oxobutanoate dehydrogenase, 3-Methyl-2-oxopentanoate transforming (rxn35553_c), EC 1.2.4.4
   3MOP + TPP + H+ ⇌ 2-Methyl-1-hydroxybutyl-TPP + CO2  (cytosol)
   Genes: sta:STHERM_c19760

8. 3-methyl-2-oxobutanoate dehydrogenase (rxn35549_c), EC 1.2.4.4
   TPP + H+ + 3-Methyl-2-oxobutanoate ⇌ CO2 + 2-Methyl-1-hydroxypropyl-TPP  (cytosol)
   Genes: sta:STHERM_c19760

9. 3-methyl-2-oxobutanoate dehydrogenase, 2-Methyl-1-hydroxypropyl-ThPP transforming (rxn35551_c), EC 1.2.4.4
   2-Methyl-1-hydroxypropyl-TPP + Lipoamide ⇌ TPP + S-(2-Methylpropionyl)-dihydrolipoamide  (cytosol)
   Genes: sta:STHERM_c19760

10. (S)-Methylmalonate semialdehyde:NAD+ oxidoreductase (rxn32720_c), EC 1.2.1.3
   H2O + NAD + 3-Oxo-2-methylpropanoate ⇌ Methylmalonate + NADH + 2 H+  (cytosol)
   Genes: nwe:SAMEA3174300_1081

11. 3-Hydroxy-2-methylpropanoate:NAD+ oxidoreductase (rxn35544_c), EC 1.1.1.31, 1.1.1.35
   (2R)-3-hydroxy-2-methylpropanoate + NAD ⇌ NADH + H+ + (2S)-2-methyl-3-oxopropanoate  (cytosol)
   Genes: nci:NCTC10296_00446

12. Methylmalonate-Semialdehyde Dehydrogenase (Acylating) (rxn35548_c), EC 1.2.1.27
   (2S)-2-methyl-3-oxopropanoate + NAD + CoA ⇌ NADH + CO2 + Propionyl-CoA  (cytosol)
   Genes: nci:NCTC10296_00447

13. (S)-3-Hydroxyisobutyryl-CoA hydro-lyase (rxn02949_c), EC 4.2.1.17
   Methacrylyl-CoA + H2O ⇌ (S)-3-Hydroxyisobutyryl-CoA  (cytosol)
   Genes: dex:HWD60_13890

14. Unsaturated Acyl-Coa Hydratase (rxn37861_c), EC 4.2.1.17
   2-methyl-3-hydroxy-butyryl-CoA ⇌ Tiglyl-CoA + H2O  (cytosol)
   Genes: dex:HWD60_13890